One subsystem of 520.1019 (emmamglass/ProbioticsAndWomensHealth), a genome-scale metabolic model of Bordetella pertussis: 6 reactions and 5 genes.
The model file names no subsystems; reactions are grouped by the subsystem or pathway that their identifiers have in BiGG, VMH, KEGG or MetaCyc, so a group may be only a fragment of its pathway.
The model names genes by KEGG entries, such as bpe:BP0873. These are probably homologs, not this organism's own genes.

1. S-Adenosyl-L-methionine:thiopurine S-methyltransferase, EC 2.1.1.67
   Thiopurine + S-Adenosyl-L-methionine => Thiopurine S-methylether + S-Adenosyl-homocysteine + H+  (cytosol)
   Genes: bpe:BP0873

2. S-Adenosyl-L-Methionine:6-Thioguanosine Monophosphate S-Methyltransferase, EC 2.1.1.67
   S-Adenosyl-L-methionine + 6-Thioguanosine monophosphate <=> 6-Methylthioguanosine monophosphate + S-Adenosyl-homocysteine + H+  (cytosol)
   Genes: bpe:BP0873

3. S-Adenosyl-L-Methionine:6-Thioinosine 5'-Monophosphate S-Methyltransferase, EC 2.1.1.67
   6-Thioinosine 5'-monophosphate + S-Adenosyl-L-methionine <=> 6-Methylthioinosine-5'-monophosphate + S-Adenosyl-homocysteine + H+  (cytosol)
   Genes: bpe:BP0873

4. 6-thioinosine 5'-monophosphate:NAD+ oxidoreductase, EC 1.1.1.205
   H2O + NAD + 6-Thioinosine 5'-monophosphate <=> 6-Thioxanthine 5'-monophosphate + NADH + H+  (cytosol)
   Genes: bpe:BP2625

5. 6-Thioxanthine 5'-Monophosphate:L-Glutamine Amido-Ligase (Amp-Forming), EC 6.3.5.2
   H2O + L-Glutamine + 6-Thioxanthine 5'-monophosphate + ATP <=> 6-Thioguanosine monophosphate + L-Glutamate + PPi + AMP + 3 H+  (cytosol)
   Genes: bpe:BP2624 or bpe:BP1437

6. 5'-deoxy-5-fluorocytidine aminohydrolase, EC 3.5.4.5
   5'-Deoxy-5-fluorocytidine + H2O + H+ <=> Doxifluridine + NH3  (cytosol)
   Genes: dau:Daud_2046

Subsystem: Drug metabolism - other enzymes